One subsystem of Lactobacillus plantarum WCFS1 (Tjmoutinho/Lactobacillus), a genome-scale metabolic model of Lactiplantibacillus plantarum WCFS1: 10 reactions and 11 genes.
The model file names no subsystems; reactions are grouped by the subsystem or pathway that their identifiers have in BiGG, VMH, KEGG or MetaCyc, so a group may be only a fragment of its pathway.

1. sn-Glycero-3-phosphocholine glycerophosphohydrolase, EC 3.1.4.2, 3.1.4.46
   H2O + Glycerophosphocholine => H+ + Glycerol-3-phosphate + Choline  (cytosol)
   Genes: 220668_._9_._peg_._1120 or 220668_._9_._peg_._1329 or 220668_._9_._peg_._2169

2. sn-Glycerol-3-phosphate:oxygen 2-oxidoreductase, EC 1.1.3.21
   O2 + Glycerol-3-phosphate => H2O2 + Glycerone-phosphate  (cytosol)
   Genes: 220668_._9_._peg_._315

3. sn-Glycerol-3-phosphate:NADP+ 2-oxidoreductase, EC 1.1.1.94
   NADP + Glycerol-3-phosphate <=> NADPH + H+ + Glycerone-phosphate  (cytosol)
   Genes: 220668_._9_._peg_._637 or 220668_._9_._peg_._637

4. sn-Glycerol-3-phosphate:NAD+ 2-oxidoreductase, EC 1.1.1.8, 1.1.1.94
   NAD + Glycerol-3-phosphate <=> NADH + H+ + Glycerone-phosphate  (cytosol)
   Genes: 220668_._9_._peg_._637 or 220668_._9_._peg_._637

5. Acyl-CoA:glycerone-phosphate O-acyltransferase, EC 2.3.1.42
   Glycerone-phosphate + Acyl-CoA <=> CoA + Acylglycerone phosphate  (cytosol)
   Genes: 220668_._9_._peg_._2134

6. sn-Glycero-3-phosphoethanolamine glycerophosphohydrolase, EC 3.1.4.2, 3.1.4.46
   H2O + Glycerophosphoethanolamine <=> H+ + Glycerol-3-phosphate + Aminoethanol  (cytosol)
   Genes: 220668_._9_._peg_._1120 or 220668_._9_._peg_._1329 or 220668_._9_._peg_._2169

7. CTP:sn-glycerol-3-phosphate cytidylyltransferase, EC 2.7.7.39
   CTP + Glycerol-3-phosphate <=> PPi + CDPglycerol  (cytosol)
   Genes: 220668_._9_._peg_._1059 or 220668_._9_._peg_._222

8. ethanolamine ammonia-lyase (acetaldehyde-forming), EC 4.3.1.7
   Aminoethanol <=> NH3 + Acetaldehyde  (cytosol)
   Genes: 220668_._9_._peg_._2729

9. ATP:choline phosphotransferase, EC 2.7.1.32
   ATP + Choline <=> ADP + H+ + Phosphocholine  (cytosol)
   Genes: 220668_._9_._peg_._1464

10. CTP:ethanolamine-phosphate cytidylyltransferase, EC 2.7.7.14
   CTP + Phosphoethanolamine <=> PPi + CDPethanolamine  (cytosol)
   Genes: 220668_._9_._peg_._1288

Genes: 220668_._9_._peg_._2729, 220668_._9_._peg_._315, 220668_._9_._peg_._637, 220668_._9_._peg_._1120, 220668_._9_._peg_._1329, 220668_._9_._peg_._2169, 220668_._9_._peg_._1288, 220668_._9_._peg_._1464, 220668_._9_._peg_._2134, 220668_._9_._peg_._1059, 220668_._9_._peg_._222

Subsystem: Glycerophospholipid metabolism